Valine, leucine, and isoleucine metabolism in an organism or community that the file does not name
Subsystem of SRR9205930.asm1 (Gibbons-Lab/2021_microbiome_course_data), a genome-scale metabolic model of an organism or community that the file does not name. It holds 20 reactions and 15 genes.
The model file names no subsystems; reactions are grouped by the subsystem or pathway that their identifiers have in BiGG, VMH, KEGG or MetaCyc, so a group may be only a fragment of its pathway.

1. Dihydroxy-acid dehydratase (2,3-dihydroxy-3-methylbutanoate), EC 4.2.1.9
   (R)-2,3-Dihydroxy-3-methylbutanoate -> 3-Methyl-2-oxobutanoate + H2O  (cytosol)
   Genes: k141_17_32

2. 2-isopropylmalate synthase, EC 2.3.3.13
   3-Methyl-2-oxobutanoate + Acetyl-CoA + H2O -> 3-Carboxy-3-hydroxy-4-methylpentanoate + CoA + H+  (cytosol)
   Genes: k141_17_25 or k141_17_28

3. 2-isopropylmalate hydratase, EC 4.2.1.33
   2-Isopropylmaleate + H2O <-> 3-Carboxy-3-hydroxy-4-methylpentanoate  (cytosol)
   Genes: k141_17_26 or k141_17_27 or (k141_17_26 and k141_17_27)

4. Valine transaminase, EC 2.6.1.42, 2.6.1.6
   2-Oxoglutarate + L-Valine <-> 3-Methyl-2-oxobutanoate + L-Glutamate  (cytosol)
   Genes: k141_29_104 or k141_38_102

5. Valine-pyruvate aminotransferase, EC 2.6.1.66
   3-Methyl-2-oxobutanoate + L-Alanine <-> Pyruvate + L-Valine  (cytosol)
   Genes: k141_21_157

6. 2-aceto-2-hydroxybutanoate synthase, EC 2.2.1.6
   2-Oxobutanoate + H+ + Pyruvate -> (S)-2-Aceto-2-hydroxybutanoate + CO2  (cytosol)
   Genes: k141_17_33

7. Ketol-acid reductoisomerase (2-Acetolactate), EC 1.1.1.86
   (S)-2-Aceto-2-hydroxybutanoate + H+ + NADPH <-> (R)-2,3-Dihydroxy-3-methylpentanoate + NADP+  (cytosol)
   Genes: k141_17_35

8. Dihydroxy-acid dehydratase (2,3-dihydroxy-3-methylpentanoate), EC 4.2.1.9
   (R)-2,3-Dihydroxy-3-methylpentanoate -> (S)-3-Methyl-2-oxopentanoate + H2O  (cytosol)
   Genes: k141_17_32

9. Isoleucine transaminase, EC 2.6.1.42
   2-Oxoglutarate + L-Isoleucine <-> (S)-3-Methyl-2-oxopentanoate + L-Glutamate  (cytosol)
   Genes: k141_29_104

10. Leucine transaminase, EC 2.6.1.42, 2.6.1.6, 2.6.1.67
   2-Oxoglutarate + L-Leucine <-> 4-Methyl-2-oxopentanoate + L-Glutamate  (cytosol)
   Genes: k141_29_104

11. Acetolactate synthase, EC 2.2.1.6
   H+ + 2 Pyruvate -> (S)-2-Acetolactate + CO2  (cytosol)
   Genes: k141_17_33

12. Ketol-acid reductoisomerase (2,3-dihydroxy-3-methylbutanoate), EC 1.1.1.383, 1.1.1.86
   (R)-2,3-Dihydroxy-3-methylbutanoate + NADP+ <-> (S)-2-Acetolactate + H+ + NADPH  (cytosol)
   Genes: k141_17_35

13. IBHH
   2 methylbutyraldehyde + NADH <-> H+ + Isobutanol + NAD+  (cytosol)
   Genes: k141_21_87 or k141_41_23

14. 3-isopropylmalate dehydrogenase, EC 1.1.1.85
   3-Carboxy-2-hydroxy-4-methylpentanoate + NAD+ -> 3-Carboxy-4-methyl-2-oxopentanoate + H+ + NADH  (cytosol)
   Genes: k141_17_29

15. 2-Oxo-4-methyl-3-carboxypentanoate decarboxylation, EC 1.1.1.85
   3-Carboxy-4-methyl-2-oxopentanoate + H+ -> 4-Methyl-2-oxopentanoate + CO2  (cytosol)
   Genes: k141_17_29 or k141_29_104 (can also be spontaneous)

16. 3-isopropylmalate dehydratase, EC 4.2.1.33
   3-Carboxy-2-hydroxy-4-methylpentanoate <-> 2-Isopropylmaleate + H2O  (cytosol)
   Genes: k141_17_26 or k141_17_27 or (k141_17_26 and k141_17_27)

17. MB2CFO
   FAD + 2-methylbutanoyl-CoA -> Trans-2-Methylbut-2-enoyl-CoA + FADH2 + 4 H+  (cytosol)
   Genes: k141_38_154

18. Methylmalonate semialdehyde dehydrogenase, EC 1.2.1.27
   2-Methyl-3-oxopropanoate + CoA + NAD+ -> CO2 + NADH + Propanoyl-CoA  (cytosol)

19. L-threonine deaminase, EC 4.3.1.19
   L-Threonine -> 2-Oxobutanoate + Ammonium  (cytosol)
   Genes: k141_17_33 or k141_21_159

20. Isoleucine biosynthesi step i
   2-Oxobutanoate + Hydroxy ethyl Thiamin diphosphate -> (S)-2-Aceto-2-hydroxybutanoate + Thiamine diphosphate  (cytosol)
   Genes: k141_17_33

Genes: k141_17_33, k141_17_32, k141_21_87, k141_41_23, k141_29_104, k141_17_29, k141_17_26, k141_17_27, k141_17_25, k141_17_28, k141_17_35, k141_38_154, k141_21_159, k141_38_102, k141_21_157